AGORA2 Escherichia coli KTE188: Unassigned
Organism: Escherichia coli KTE188
5 reactions and 8 genes.

- ATP + H+ + Propionate → Propinol adenylate + Diphosphate in the cytosol. Propanoate:CoA ligase (AMP-forming) irreversible, encoded by WP_000078223.1 or A13M_RS00475.
- Propinol adenylate + CoA ⇌ AMP + H+ + Propanoyl-CoA in the cytosol. Propinol Adenylate:Coa Ligase (AMP-Forming) Ec:6.2.1.17 Ec:6.2.1.1, encoded by WP_000078223.1 or A13M_RS00475.
- ATP + D-glycerate → 3-Phospho-D-glycerate + ADP + H+ in the cytosol. ATP:(R)-Glycerate 3-Phosphotransferase Ec:2.7.1.31, encoded by (A13M_RS19675 or WP_001304820.1) or (A13M_RS14595 or WP_001443142.1 or A13M_RS09825).
- Isocitrate + NADP+ ⇌ oxalatosuccinate(3-) + H+ + NADPH in the cytosol. Isocitrate:NADP+ Oxidoreductase (Decarboxylating) Ec:1.1.1.42, encoded by A13M_RS16520.
- oxalatosuccinate(3-) + H+ → 2-Oxoglutarate + CO2 in the cytosol. Oxalosuccinate:NADP+ Oxidoreductase (Decarboxylating) Ec:1.1.1.42, encoded by A13M_RS16520.

Genes: A13M_RS16520, WP_000078223.1, A13M_RS00475, A13M_RS19675, WP_001304820.1, A13M_RS14595, WP_001443142.1, A13M_RS09825